# Phosphatidylcholine Biosynthesis PC(16:1(9Z)/20:3(8Z,11Z,14Z)) (SMP0086855, PW087874)

Organism: Rattus norvegicus
Category: Metabolic
Propagated by homology from PW015219

## Summary
Phosphatidylcholines (PC) are a class of phospholipids that incorporate a phosphocholine headgroup into a diacylglycerol backbone. They are the most abundant phospholipid in eukaryotic cell membranes and has both structural and signalling roles. In eukaryotes, there exist two phosphatidylcholine biosynthesis pathways: the Kennedy pathway and the methylation pathway. The Kennedy pathway begins with the direct phosphorylation of free choline into phosphocholine followed by conversion into CDP-choline and subsequently phosphatidylcholine. It is the major synthesis route in animals. The methylation pathway involves the 3 successive methylations of phosphatidylethanolamine to form phosphatidylcholine. The first reaction of the Kennedy pathway involves the cytosol-localized enzyme choline/ethanolamine kinase catalyzing the conversion of choline into phosphocholine. Second, choline-phosphate cytidylyltransferase, localized to the endoplasmic reticulum membrane, catalyzes the conversion of phosphocholine to CDP-choline. Last, choline/ethanolaminephosphotransferase catalyzes phosphatidylcholine biosynthesis from CDP-choline. It requires either magnesium or manganese ions as cofactors. A parallel Kennedy pathway forms phosphatidylethanolamine from ethanolamine - the only difference being a different enzyme, ethanolamine-phosphate cytidylyltransferase, catalyzing the second step. Phosphatidylethanolamine is also synthesized from phosphatidylserine in the mitochondrial membrane by phosphatidylserine decarboxylase. Phosphatidylethanolamine funnels into the methylation pathway in which phosphatidylethanolamine N-methyltransferase (PEMT) then catalyzes three sequential N-methylation steps to convert phosphatidylethanolamine to phosphatidylcholine. PEMT uses S-adenosyl-L-methionine as a methyl donor.

## Reactions and transport
1. PS(16:1(9Z)/20:3(8Z,11Z,14Z)) => PE(16:1(9Z)/20:3(8Z,11Z,14Z)) + Carbon dioxide; enzyme: Phosphatidylserine decarboxylase proenzyme, mitochondrial (Pisd)
2. Transport: PE(16:1(9Z)/20:3(8Z,11Z,14Z)) [Mitochondrial Inner Membrane] => PE(16:1(9Z)/20:3(8Z,11Z,14Z)) [Mitochondrial membrane]
3. Transport: PE(16:1(9Z)/20:3(8Z,11Z,14Z)) [Endoplasmic Reticulum Membrane] => PE(16:1(9Z)/20:3(8Z,11Z,14Z)) [Mitochondrial membrane]
4. PE(16:1(9Z)/20:3(8Z,11Z,14Z)) + S-Adenosylmethionine => S-Adenosylhomocysteine + PE-NMe(16:1(9Z)/20:3(8Z,11Z,14Z)); enzyme: Phosphatidylethanolamine N-methyltransferase (Pemt)
5. PE-NMe(16:1(9Z)/20:3(8Z,11Z,14Z)) + S-Adenosylmethionine => S-Adenosylhomocysteine + PE-NMe2(16:1(9Z)/20:3(8Z,11Z,14Z)); enzyme: Phosphatidylethanolamine N-methyltransferase (Pemt); EC 2.1.1.71
6. PE-NMe2(16:1(9Z)/20:3(8Z,11Z,14Z)) + S-Adenosylmethionine => S-Adenosylhomocysteine + PC(16:1(9Z)/20:3(8Z,11Z,14Z)); enzyme: Phosphatidylethanolamine N-methyltransferase (Pemt); EC 2.1.1.71
7. Transport: PC(16:1(9Z)/20:3(8Z,11Z,14Z)) [Endoplasmic Reticulum Membrane] => PC(16:1(9Z)/20:3(8Z,11Z,14Z)) [Mitochondrial membrane]
8. Ethanolamine + Adenosine triphosphate => Adenosine diphosphate + Hydrogen Ion + O-Phosphoethanolamine; enzyme: Choline/ethanolamine kinase (Chka); EC 2.7.1.82
9. Cytidine triphosphate + O-Phosphoethanolamine => CDP-Ethanolamine + Pyrophosphate; enzyme: Ethanolamine-phosphate cytidylyltransferase (Pcyt2); EC 2.7.7.14
10. CDP-Ethanolamine + DG(16:1(9Z)/20:3(8Z,11Z,14Z)/0:0) => Cytidine monophosphate + PE(16:1(9Z)/20:3(8Z,11Z,14Z)); enzyme: Cholinephosphotransferase 1 (Chpt1)
11. Choline + Adenosine triphosphate => Adenosine diphosphate + Phosphorylcholine; enzyme: Choline/ethanolamine kinase (Chka)
12. Cytidine triphosphate + Phosphorylcholine => CDP-Choline + Pyrophosphate; enzyme: Choline-phosphate cytidylyltransferase (Pcyt1a); EC 2.7.7.15
13. CDP-Choline + DG(16:1(9Z)/20:3(8Z,11Z,14Z)/0:0) => Cytidine monophosphate + Hydrogen Ion + PC(16:1(9Z)/20:3(8Z,11Z,14Z)); enzyme: Cholinephosphotransferase 1 (Chpt1)

## Proteins
Phosphatidylethanolamine N-methyltransferase (Pemt, Q08388); Phosphatidylserine decarboxylase proenzyme, mitochondrial (Pisd, D3ZAW2); Choline-phosphate cytidylyltransferase A (Pcyt1a, P19836); Ethanolamine-phosphate cytidylyltransferase (Pcyt2, O88637); Choline kinase alpha (Chka, Q01134); Cholinephosphotransferase 1 (Chpt1, Q66H21)

## Metabolites
Adenosine diphosphate; Adenosine triphosphate; CDP-Choline; CDP-Ethanolamine; Carbon dioxide; Choline; Cytidine monophosphate; Cytidine triphosphate; DG(16:1(9Z)/20:3(8Z,11Z,14Z)/0:0); Ethanolamine; Hydrogen Ion; O-Phosphoethanolamine; PC(16:1(9Z)/20:3(8Z,11Z,14Z)); PE(16:1(9Z)/20:3(8Z,11Z,14Z)); PE-NMe(16:1(9Z)/20:3(8Z,11Z,14Z)); PE-NMe2(16:1(9Z)/20:3(8Z,11Z,14Z)); PS(16:1(9Z)/20:3(8Z,11Z,14Z)); Phosphorylcholine; Pyrophosphate; S-Adenosylhomocysteine; S-Adenosylmethionine